Lachnoclostridium_1 (cgj-tang/MAMBO_MCMC_run): Reactions with no subsystem (part 3 of 3)
Organism: an organism or community that the file does not name
351 reactions and 240 genes.

231. aminopeptidase (rxn12637_c0), EC 3.4.13.18
   H2O + gly-asp-L ⇌ Glycine + L-Aspartate  (cytosol_0)
   Genes: (kb|g.1050.peg.1671) or (kb|g.1050.peg.2802) or ((kb|g.1050.peg.3885) or (kb|g.1050.peg.2995)) or (kb|g.1050.peg.1206)

232. Gly-Cys aminopeptidase (rxn12844_c0), EC 3.4.11.2
   H2O + Gly-Cys ⇌ Glycine + L-Cysteine  (cytosol_0)
   Genes: (kb|g.1050.peg.1671) or (kb|g.1050.peg.2802) or ((kb|g.1050.peg.3885) or (kb|g.1050.peg.2995)) or (kb|g.1050.peg.1206)

233. aminopeptidase (rxn12645_c0)
   H2O + gly-asn-L ⇌ Glycine + L-Asparagine  (cytosol_0)
   Genes: (kb|g.1050.peg.1671) or (kb|g.1050.peg.2802) or ((kb|g.1050.peg.3885) or (kb|g.1050.peg.2995)) or (kb|g.1050.peg.1206)

234. Gly-Leu aminopeptidase (rxn12845_c0), EC 3.4.11.2
   H2O + Gly-Leu ⇌ Glycine + L-Leucine  (cytosol_0)
   Genes: (kb|g.1050.peg.1671) or (kb|g.1050.peg.2802) or ((kb|g.1050.peg.3885) or (kb|g.1050.peg.2995)) or (kb|g.1050.peg.1206)

235. aminopeptidase (rxn12641_c0), EC 3.4.13.18
   H2O + L-alanylglycine ⇌ Glycine + L-Alanine  (cytosol_0)
   Genes: (kb|g.1050.peg.1671) or (kb|g.1050.peg.2802) or ((kb|g.1050.peg.3885) or (kb|g.1050.peg.2995)) or (kb|g.1050.peg.1206)

236. aminopeptidase (rxn12646_c0), EC 3.4.13.18
   H2O + Gly-Gln ⇌ Glycine + L-Glutamine  (cytosol_0)
   Genes: (kb|g.1050.peg.1671) or (kb|g.1050.peg.2802) or ((kb|g.1050.peg.3885) or (kb|g.1050.peg.2995)) or (kb|g.1050.peg.1206)

237. Gly-Phe aminopeptidase (rxn12846_c0), EC 3.4.11.2
   H2O + Gly-Phe ⇌ Glycine + L-Phenylalanine  (cytosol_0)
   Genes: (kb|g.1050.peg.1671) or (kb|g.1050.peg.2802) or ((kb|g.1050.peg.3885) or (kb|g.1050.peg.2995)) or (kb|g.1050.peg.1206)

238. Gly-Try aminopeptidase (rxn12847_c0), EC 3.4.11.2
   H2O + Gly-Tyr ⇌ Glycine + L-Tyrosine  (cytosol_0)
   Genes: (kb|g.1050.peg.1671) or (kb|g.1050.peg.2802) or ((kb|g.1050.peg.3885) or (kb|g.1050.peg.2995)) or (kb|g.1050.peg.1206)

239. aminopeptidase (rxn12635_c0), EC 3.4.13.18
   H2O + Gly-Met ⇌ Glycine + L-Methionine  (cytosol_0)
   Genes: (kb|g.1050.peg.1671) or (kb|g.1050.peg.2802) or ((kb|g.1050.peg.3885) or (kb|g.1050.peg.2995)) or (kb|g.1050.peg.1206)

240. thiazole phosphate synthesis (rxn09310_c0)
   ATP + L-Tyrosine + L-Cysteine + 1-deoxy-D-xylulose5-phosphate → H2O + CO2 + PPi + AMP + L-Alanine + 4-Methyl-5--2-phosphoethyl-thiazole + 4-Hydroxy-benzylalcohol  (cytosol_0)
   Genes: (kb|g.1050.peg.3745) and unknown gene and ((kb|g.1050.peg.2276) or (kb|g.1050.peg.279) or (kb|g.1050.peg.2926) or (kb|g.1050.peg.65) or (kb|g.1050.peg.1032) or (kb|g.1050.peg.636) or (kb|g.1050.peg.1466) or (kb|g.1050.peg.387) or (kb|g.1050.peg.86)) and unknown genes and (kb|g.1050.peg.1898)

241. aminopeptidase (rxn12633_c0), EC 3.4.13.18
   H2O + ala-L-asp-L ⇌ L-Alanine + L-Aspartate  (cytosol_0)
   Genes: (kb|g.1050.peg.1671) or (kb|g.1050.peg.2802) or ((kb|g.1050.peg.3885) or (kb|g.1050.peg.2995)) or (kb|g.1050.peg.1206)

242. aminopeptidase (rxn12642_c0), EC 3.4.13.18
   H2O + Ala-His ⇌ L-Alanine + L-Histidine  (cytosol_0)
   Genes: (kb|g.1050.peg.1671) or (kb|g.1050.peg.2802) or ((kb|g.1050.peg.3885) or (kb|g.1050.peg.2995)) or (kb|g.1050.peg.1206)

243. aminopeptidase (rxn12639_c0), EC 3.4.13.18
   H2O + Ala-Gln ⇌ L-Alanine + L-Glutamine  (cytosol_0)
   Genes: (kb|g.1050.peg.1671) or (kb|g.1050.peg.2802) or ((kb|g.1050.peg.3885) or (kb|g.1050.peg.2995)) or (kb|g.1050.peg.1206)

244. Lactose galactohydrolase (rxn00816_c0), EC 3.2.1.108, 3.2.1.23
   H2O + LACT ⇌ D-Glucose + Galactose  (cytosol_0)
   Genes: ((kb|g.1050.peg.1745) or (kb|g.1050.peg.2301) or (kb|g.1050.peg.2401) or (kb|g.1050.peg.3887) or (kb|g.1050.peg.3905)) or (kb|g.1050.peg.1978) or (kb|g.1050.peg.1601)

245. Maltodextrin glucosidase (maltopentaose) (rxn08934_c0)
   H2O + Maltopentaose ⇌ D-Glucose + Maltotetraose  (cytosol_0)
   Genes: (kb|g.1050.peg.1918) or (kb|g.1050.peg.1211)

246. Maltodextrin glucosidase (maltohexaose) (rxn08935_c0)
   H2O + Maltohexaose ⇌ D-Glucose + Maltopentaose  (cytosol_0)
   Genes: (kb|g.1050.peg.1918) or (kb|g.1050.peg.1211)

247. Amylomaltase (maltohexaose) (rxn08129_c0), EC 2.4.1.25
   Maltose + Maltohexaose ⇌ D-Glucose + Maltoheptaose  (cytosol_0)
   Genes: kb|g.1050.peg.1118

248. beta-glucosidase (methyl-alpha-D-glucoside) (rxn09978_c0), EC 3.2.1.21
   H2O + alpha-Methyl-D-glucoside ⇌ D-Glucose + Methanol  (cytosol_0)
   Genes: (kb|g.1050.peg.2754) or (kb|g.1050.peg.876) or (kb|g.1050.peg.2324) or (kb|g.1050.peg.3106) or (kb|g.1050.peg.3013)

249. xylose isomerase (rxn00223_c0), EC 5.3.1.5
   D-Glucose ⇌ D-Fructose  (cytosol_0)
   Genes: kb|g.1050.peg.80

250. ATP:D-fructose 6-phosphotransferase (rxn00547_c0), EC 2.7.1.1, 2.7.1.4
   ATP + D-Fructose ⇌ ADP + D-fructose-6-phosphate  (cytosol_0)
   Genes: kb|g.1050.peg.597

251. D-Glucose-6-phosphate ketol-isomerase (rxn00558_c0), EC 5.3.1.9
   D-glucose-6-phosphate ⇌ D-fructose-6-phosphate  (cytosol_0)
   Genes: kb|g.1050.peg.3828

252. D-Mannose-6-phosphate ketol-isomerase (rxn00559_c0), EC 5.3.1.8
   D-mannose-6-phosphate ⇌ D-fructose-6-phosphate  (cytosol_0)
   Genes: (kb|g.1050.peg.2975) or (kb|g.1050.peg.3539) or (kb|g.1050.peg.147)

253. Maltodextrin glucosidase (maltoheptaose) (rxn08936_c0)
   H2O + Maltoheptaose ⇌ D-Glucose + Maltohexaose  (cytosol_0)
   Genes: (kb|g.1050.peg.1918) or (kb|g.1050.peg.1211)

254. beta-glucosidase (rxn09979_c0), EC 3.2.1.21
   H2O + beta-Methylglucoside ⇌ D-Glucose + Methanol  (cytosol_0)
   Genes: (kb|g.1050.peg.2754) or (kb|g.1050.peg.876) or (kb|g.1050.peg.2324) or (kb|g.1050.peg.3106) or (kb|g.1050.peg.3013)

255. Maltodextrin glucosidase (maltotetraose) (rxn08933_c0)
   H2O + Maltotetraose ⇌ D-Glucose + Amylotriose  (cytosol_0)
   Genes: (kb|g.1050.peg.1918) or (kb|g.1050.peg.1211)

256. NCAIR synthetase and NCAIR mutase (rxn05229_c0)
   ATP + H2CO3 + AIR → ADP + Phosphate + H+ + 5'-Phosphoribosyl-4-carboxy-5-aminoimidazole  (cytosol_0)
   Genes: (kb|g.1050.peg.2781) and unknown gene

257. isohexadecanoyl-UDP-glucosyltransferase (monoglucosyl) (rxn10288_c0)
   UDP-glucose + 1,2-Diisohexadecanoyl-sn-glycerol ⇌ UDP + Monoglucosyl-1,2 diisohexadecanoylglycerol  (cytosol_0)
   Genes: kb|g.1050.peg.1443

258. isohexadecanoyl-UDP-glucosyltransferase (diglucosyl) (rxn10279_c0)
   UDP-glucose + Monoglucosyl-1,2 diisohexadecanoylglycerol ⇌ UDP + Diglucosyl-1,2 diisohexadecanoylglycerol  (cytosol_0)
   Genes: kb|g.1050.peg.1443

259. isohexadecanoyl-lipoteichoic acid synthesis (n=24), linked, unsubstituted (rxn10297_c0), EC 2.7.8.12
   24 CDPglycerol + Diglucosyl-1,2 diisohexadecanoylglycerol ⇌ 24 CMP + Isohexadecanoyllipoteichoic acid (n=24), linked, unsubstituted  (cytosol_0)
   Genes: (kb|g.1050.peg.1522) or (kb|g.1050.peg.2817)

260. 3-Oxooctodecanoyl-ACP:malonyl-[acyl-carrier-protein] C-acyltransferase (decarboxylating) (rxn05460_c0), EC 2.3.1.0
   H+ + hexadecanoyl-acp + Malonyl-acyl-carrierprotein- → CO2 + ACP + 3-Oxooctodecanoyl-ACP  (cytosol_0)
   Genes: unknown gene and (kb|g.1050.peg.3695)

261. 3-Hydroxyoctodecanoyl-ACP:NADP+ oxidoreductase (rxn05461_c0), EC 1.1.1.0
   NADPH + H+ + 3-Oxooctodecanoyl-ACP ⇌ NADP + 3-Hydroxyoctodecanoyl-ACP  (cytosol_0)
   Genes: (kb|g.1050.peg.401) or (kb|g.1050.peg.3239) or (kb|g.1050.peg.3987) or (kb|g.1050.peg.3603)

262. trans-Octodec-2-enoyl-ACP hydro-lyase (rxn05462_c0), EC 4.2.1.0
   3-Hydroxyoctodecanoyl-ACP ⇌ H2O + trans-Octodec-2-enoyl-ACP  (cytosol_0)
   Genes: kb|g.1050.peg.3000

263. myristoyl-UDP-glucosyltransferase (monoglucosyl) (rxn10281_c0)
   UDP-glucose + 1,2-Diacyl-sn-glycerol ditetradecanoyl ⇌ UDP + Monoglucosyl-1,2 dimyristoylglycerol  (cytosol_0)
   Genes: kb|g.1050.peg.1443

264. myristoyl-UDP-glucosyltransferase (diglucosyl) (rxn10272_c0)
   UDP-glucose + Monoglucosyl-1,2 dimyristoylglycerol ⇌ UDP + Diglucosyl-1,2 dimyristoylglycerol  (cytosol_0)
   Genes: kb|g.1050.peg.1443

265. myristoyl-lipoteichoic acid synthesis (n=24), linked, unsubstituted (rxn10290_c0), EC 2.7.8.12
   24 CDPglycerol + Diglucosyl-1,2 dimyristoylglycerol ⇌ 24 CMP + Myristoyllipoteichoic acid (n=24), linked, unsubstituted  (cytosol_0)
   Genes: (kb|g.1050.peg.1522) or (kb|g.1050.peg.2817)

266. NAD kinase (dTTP) (rxn10060_c0), EC 2.7.1.23
   NAD + TTP ⇌ NADP + dTDP  (cytosol_0)
   Genes: kb|g.1050.peg.1638

267. palmitoyl-UDP-glucosyltransferase (monoglucosyl) (rxn10280_c0)
   UDP-glucose + 1,2-Diacyl-sn-glycerol dihexadecanoyl ⇌ UDP + Monoglucosyl-1,2 dipalmitoylglycerol  (cytosol_0)
   Genes: kb|g.1050.peg.1443

268. palmitoyl-UDP-glucosyltransferase (diglucosyl) (rxn10271_c0)
   UDP-glucose + Monoglucosyl-1,2 dipalmitoylglycerol ⇌ UDP + Diglucosyl-1,2 dipalmitoylglycerol  (cytosol_0)
   Genes: kb|g.1050.peg.1443

269. palmitoyl-lipoteichoic acid synthesis (n=24), linked, unsubstituted (rxn10289_c0), EC 2.7.8.12
   24 CDPglycerol + Diglucosyl-1,2 dipalmitoylglycerol ⇌ 24 CMP + Palmitoyllipoteichoic acid (n=24), linked, unsubstituted  (cytosol_0)
   Genes: (kb|g.1050.peg.1522) or (kb|g.1050.peg.2817)

270. Lysophospholipase L2 (2-acylglycerophosphoethanolamine, n-C14:1) (rxn08840_c0), EC 3.1.1.5
   H2O + 2-Acyl-sn-glycero-3-phosphoethanolamine tetradec-7-enoyl → H+ + Glycerophosphoethanolamine + tetradecenoate  (cytosol_0)
   Genes: (kb|g.1050.peg.3078) or (kb|g.1050.peg.1125)

271. Undecaprenyl-diphospho-N-acetylmuramoyl-(N-acetylglucosamine)- (rxn03409_c0), EC 6.3.1.2
   ATP + NH3 + Undecaprenyl-diphospho-N-acetylmuramoyl--N-acetylglucosamine-L-ala-D-glu-meso-2-6-diaminopimeloyl-D-ala-D-ala → ADP + Phosphate + H+ + Undecaprenyl-diphospho-N-acetylmuramoyl-(N-acetylglucosamine)-L-alanyl-D-glutaminyl-meso-2,6-diaminopimeloyl-D-alanyl-D-alanine  (cytosol_0)
   Genes: kb|g.1050.peg.3838

272. Protein biosynthesis (rxn13782_c0)
   → Protein biosynthesis  (cytosol_0)
   Genes: ((kb|g.1050.peg.3212) or (kb|g.1050.peg.1451)) and (kb|g.1050.peg.3143) and (kb|g.1050.peg.3224) and (kb|g.1050.peg.3372) and (kb|g.1050.peg.3620) and (kb|g.1050.peg.3861) and (kb|g.1050.peg.2890) and (kb|g.1050.peg.3593) and (kb|g.1050.peg.3385) and (kb|g.1050.peg.3175) and (kb|g.1050.peg.3055) and (kb|g.1050.peg.4023) and ((kb|g.1050.peg.1686) or (kb|g.1050.peg.3277)) and (kb|g.1050.peg.2030) and (kb|g.1050.peg.2792) and (kb|g.1050.peg.1554) and (kb|g.1050.peg.1570) and (kb|g.1050.peg.3755) and (kb|g.1050.peg.4079) and (kb|g.1050.peg.1001) and (kb|g.1050.peg.1304) and (kb|g.1050.peg.3115) and (kb|g.1050.peg.2938) and (kb|g.1050.peg.3480) and ((kb|g.1050.peg.3759) or (kb|g.1050.peg.1331)) and unknown gene and (kb|g.1050.peg.3292) and ((kb|g.1050.peg.2604) or (kb|g.1050.peg.1189)) and ((kb|g.1050.peg.3915) or (kb|g.1050.peg.3853) or (kb|g.1050.peg.862)) and (kb|g.1050.peg.3661) and (kb|g.1050.peg.3932) and (kb|g.1050.peg.3908) and (kb|g.1050.peg.3528) and (kb|g.1050.peg.3692) and (kb|g.1050.peg.2489) and (kb|g.1050.peg.3944) and (kb|g.1050.peg.3366) and (kb|g.1050.peg.518) and (kb|g.1050.peg.849) and (kb|g.1050.peg.3403) and (kb|g.1050.peg.3493) and (kb|g.1050.peg.3345) and unknown gene and (kb|g.1050.peg.3865) and (kb|g.1050.peg.3470) and (kb|g.1050.peg.3556) and (kb|g.1050.peg.3258) and (kb|g.1050.peg.1703) and (kb|g.1050.peg.1799) and (kb|g.1050.peg.3862) and (kb|g.1050.peg.3264) and (kb|g.1050.peg.3976) and (kb|g.1050.peg.3351) and (kb|g.1050.peg.3398) and (kb|g.1050.peg.3081) and ((kb|g.1050.peg.4018) or (kb|g.1050.peg.1837)) and (kb|g.1050.peg.1301) and (kb|g.1050.peg.3105) and (kb|g.1050.peg.3211) and (kb|g.1050.peg.3552) and (kb|g.1050.peg.3686) and (kb|g.1050.peg.2157) and (kb|g.1050.peg.3418) and (kb|g.1050.peg.3677) and (kb|g.1050.peg.1076) and unknown gene and (kb|g.1050.peg.3206) and (kb|g.1050.peg.3888) and (kb|g.1050.peg.3383) and ((kb|g.1050.peg.100) or (kb|g.1050.peg.310)) and (kb|g.1050.peg.3186) and (kb|g.1050.peg.1117) and (kb|g.1050.peg.3301) and (kb|g.1050.peg.3999) and (kb|g.1050.peg.1345) and (kb|g.1050.peg.3906) and (kb|g.1050.peg.1353)

273. DNA replication (rxn13783_c0)
   → DNA replication  (cytosol_0)
   Genes: unknown gene and (kb|g.1050.peg.3147) and (kb|g.1050.peg.2551) and unknown genes and (kb|g.1050.peg.1792) and ((kb|g.1050.peg.2431) or (kb|g.1050.peg.929) or (kb|g.1050.peg.1122)) and (kb|g.1050.peg.1283) and ((kb|g.1050.peg.2910) or (kb|g.1050.peg.3476)) and (kb|g.1050.peg.1529) and unknown gene and (kb|g.1050.peg.3886) and (kb|g.1050.peg.1816) and (kb|g.1050.peg.2481) and (kb|g.1050.peg.2107) and (kb|g.1050.peg.1720) and (kb|g.1050.peg.3606) and (kb|g.1050.peg.720) and (kb|g.1050.peg.2171) and (kb|g.1050.peg.1019) and (kb|g.1050.peg.383) and (kb|g.1050.peg.2297) and unknown gene

274. Lysophospholipase L2 (2-acylglycerophosphoglycerol, n-C14:1) (rxn08847_c0), EC 3.1.1.5
   H2O + 2-Acyl-sn-glycero-3-phosphoglycerol tetradec-7-enoyl → H+ + Glycerophosphoglycerol + tetradecenoate  (cytosol_0)
   Genes: (kb|g.1050.peg.3078) or (kb|g.1050.peg.1125)

275. L-Serine hydro-lyase (adding homocysteine) (rxn00953_c0), EC 4.2.1.22
   L-Serine + Homocysteine ⇌ H2O + Cystathionine  (cytosol_0)
   Genes: kb|g.1050.peg.36

276. 6-methyl-heptanoyl-ACP:malonyl-[acyl-carrier-protein] C-acyltransferase (decarboxylating) (rxn05417_c0), EC 2.3.1.0
   H+ + Malonyl-acyl-carrierprotein- + 6-methyl-heptanoyl-ACP → CO2 + ACP + 8-methyl-3-oxo-nonanoyl-ACP  (cytosol_0)
   Genes: unknown gene and (kb|g.1050.peg.3695)

277. 8-methyl-3-oxo-nonanoyl-ACP:NADP+ oxidoreductase (rxn05418_c0), EC 1.1.1.0
   NADPH + H+ + 8-methyl-3-oxo-nonanoyl-ACP ⇌ NADP + 8-methyl-3-hydroxy-nonanoyl-ACP  (cytosol_0)
   Genes: (kb|g.1050.peg.401) or (kb|g.1050.peg.3239) or (kb|g.1050.peg.3987) or (kb|g.1050.peg.3603)

278. 8-methyl-3-hydroxy-nonanoyl-ACP hydro-lyase (rxn05419_c0), EC 4.2.1.0
   8-methyl-3-hydroxy-nonanoyl-ACP ⇌ H2O + 8-methyl-trans-non-2-enoyl-ACP  (cytosol_0)
   Genes: kb|g.1050.peg.3000

279. Lysophospholipase L1 (2-acylglycerophosphoethanolamine, n-C18:0) (periplasm) (rxn08808_c0), EC 3.1.1.5
   H2O + H+ + L-2-Lysophosphatidylethanolamine → Glycerophosphoethanolamine + ocdca  (cytosol_0)
   Genes: (kb|g.1050.peg.3078) or (kb|g.1050.peg.1125)

280. 8-methyl-nonanoyl-ACP:malonyl-[acyl-carrier-protein] C-acyltransferase (decarboxylating) (rxn05421_c0), EC 2.3.1.0
   H+ + Malonyl-acyl-carrierprotein- + 8-methyl-nonanoyl-ACP → CO2 + ACP + 10-methyl-3-oxo-undecanoyl-ACP  (cytosol_0)
   Genes: unknown gene and (kb|g.1050.peg.3695)

281. 10-methyl-3-oxo-undecanoyl-ACP:NADP+ oxidoreductase (rxn05422_c0), EC 1.1.1.0
   NADPH + H+ + 10-methyl-3-oxo-undecanoyl-ACP ⇌ NADP + 10-methyl-3-hydroxy-undecanoyl-ACP  (cytosol_0)
   Genes: (kb|g.1050.peg.401) or (kb|g.1050.peg.3239) or (kb|g.1050.peg.3987) or (kb|g.1050.peg.3603)

282. 10-methyl-3-hydroxy-undecanoyl-ACP hydro-lyase (rxn05423_c0), EC 4.2.1.0
   10-methyl-3-hydroxy-undecanoyl-ACP ⇌ H2O + 10-methyl-trans-undec-2-enoyl-ACP  (cytosol_0)
   Genes: kb|g.1050.peg.3000

283. 2-Acetolactate methylmutase (rxn02187_c0), EC 5.4.99.3
   ALCTT ⇌ 2-Oxo-3-hydroxyisovalerate  (cytosol_0)
   Genes: kb|g.1050.peg.2492

284. anteisopentadecanoyl-UDP-glucosyltransferase (monoglucosyl) (rxn10287_c0)
   UDP-glucose + 1,2-Dianteisopentadecanoyl-sn-glycerol ⇌ UDP + Monoglucosyl-1,2 dianteisopentadecanoylglycerol  (cytosol_0)
   Genes: kb|g.1050.peg.1443

285. anteisopentadecanoyl-UDP-glucosyltransferase (diglucosyl) (rxn10278_c0)
   UDP-glucose + Monoglucosyl-1,2 dianteisopentadecanoylglycerol ⇌ UDP + Diglucosyl-1,2 dianteisopentadecanoylglycerol  (cytosol_0)
   Genes: kb|g.1050.peg.1443

286. anteisopentadecanoyl-lipoteichoic acid synthesis (n=24), linked, unsubstituted (rxn10296_c0), EC 2.7.8.12
   24 CDPglycerol + Diglucosyl-1,2 dianteisopentadecanoylglycerol ⇌ 24 CMP + Anteisopentadecanoyllipoteichoic acid (n=24), linked, unsubstituted  (cytosol_0)
   Genes: (kb|g.1050.peg.1522) or (kb|g.1050.peg.2817)

287. CDP-glycerol:poly(glycerophosphate) glycerophosphotransferase (rxn10192_c0), EC 2.7.8.12
   45 CDPglycerol + N-Acetyl-beta-D-mannosaminyl-1,4-N-acetyl-D- glucosaminyldiphosphoundecaprenol ⇌ 45 CMP + Prenol-45n teichoic acid  (cytosol_0)
   Genes: (kb|g.1050.peg.2100) and ((kb|g.1050.peg.1522) or (kb|g.1050.peg.2817))

288. Poly(glycerol-phosphate) alpha-glucosyltransferase (rxn10193_c0), EC 2.4.1.52
   45 UDP-glucose + Prenol-45n teichoic acid → 45 UDP + Prenol-45n teichoic acid-glucose substituted  (cytosol_0)
   Genes: unknown gene

289. D-alanine-poly(phosphoribitol) ligase (rxn10191_c0), EC 6.1.1.13
   45 ATP + 45 D-Alanine + Prenol-45n teichoic acid → 45 PPi + 45 AMP + Prenol-45n teichoic acid-alanine substituted  (cytosol_0)
   Genes: unknown gene

290. PPTT (rxn03892_c0), EC 2.5.1.-, 2.5.1.33
   Isopentenyldiphosphate + pendp → PPi + all-trans-Hexaprenyl diphosphate  (cytosol_0)
   Genes: ((kb|g.1050.peg.3820) or (kb|g.1050.peg.2850)) or (kb|g.1050.peg.1697)

291. trans-hexaprenyltranstransferase (rxn03891_c0), EC 2.5.1.-, 2.5.1.30
   Isopentenyldiphosphate + all-trans-Hexaprenyl diphosphate → PPi + all-trans-Heptaprenyl diphosphate  (cytosol_0)
   Genes: (unknown gene and ((kb|g.1050.peg.3820) or (kb|g.1050.peg.2850))) or (kb|g.1050.peg.1697)

292. rxn12008 (rxn12008_c0), EC 2.5.1.-
   Isopentenyldiphosphate + all-trans-Heptaprenyl diphosphate → PPi + Farnesylfarnesylgeraniol  (cytosol_0)
   Genes: kb|g.1050.peg.1697

293. Dihydrolipoamide:NAD+ oxidoreductase (rxn01241_c0), EC 1.8.1.4
   NAD + Dihydrolipoamide ⇌ NADH + H+ + Lipoamide  (cytosol_0)
   Genes: kb|g.1050.peg.920

294. hydrogen peroxide reductase (thioredoxin) (rxn09296_c0), EC 1.11.1.-
   H2O2 + trdrd → 2 H2O + trdox  (cytosol_0)
   Genes: (kb|g.1050.peg.1217) or (kb|g.1050.peg.3413) or (kb|g.1050.peg.3229)

295. Sulfate adenyltransferase (rxn09240_c0)
   H2O + ATP + GTP + Sulfate ⇌ Phosphate + PPi + GDP + APS  (cytosol_0)
   Genes: (kb|g.1050.peg.136) and (kb|g.1050.peg.1261)

296. RNA transcription (rxn13784_c0)
   → RNA transcription  (cytosol_0)
   Genes: ((kb|g.1050.peg.278) or (kb|g.1050.peg.3779)) and ((kb|g.1050.peg.2243) or (kb|g.1050.peg.1233) or (kb|g.1050.peg.1164)) and (kb|g.1050.peg.3417) and unknown gene and (kb|g.1050.peg.3773) and unknown gene and (kb|g.1050.peg.1113) and (kb|g.1050.peg.2998) and (kb|g.1050.peg.3965) and unknown gene and (kb|g.1050.peg.1440) and (kb|g.1050.peg.3698) and (kb|g.1050.peg.2812)

297. Isomaltose 6-alpha-D-glucanohydrolase (rxn01259_c0), EC 3.2.1.10
   H2O + Brachiose → 2 D-Glucose  (cytosol_0)
   Genes: (kb|g.1050.peg.1918) or (kb|g.1050.peg.1211)

298. isopentadecanoyl-UDP-glucosyltransferase (monoglucosyl) (rxn10286_c0)
   UDP-glucose + 1,2-Diisopentadecanoyl-sn-glycerol ⇌ UDP + Monoglucosyl-1,2 diisopentadecanoylglycerol  (cytosol_0)
   Genes: kb|g.1050.peg.1443

299. isopentadecanoyl-UDP-glucosyltransferase (diglucosyl) (rxn10277_c0)
   UDP-glucose + Monoglucosyl-1,2 diisopentadecanoylglycerol ⇌ UDP + Diglucosyl-1,2 diisopentadecanoylglycerol  (cytosol_0)
   Genes: kb|g.1050.peg.1443

300. isopentadecanoyl-lipoteichoic acid synthesis (n=24), linked, unsubstituted (rxn10295_c0), EC 2.7.8.12
   24 CDPglycerol + Diglucosyl-1,2 diisopentadecanoylglycerol ⇌ 24 CMP + Isopentadecanoyllipoteichoic acid (n=24), linked, unsubstituted  (cytosol_0)
   Genes: (kb|g.1050.peg.1522) or (kb|g.1050.peg.2817)

301. L-Lactate dehydrogenase (ubiquinone) (rxn08792_c0), EC 1.1.2.3
   L-Lactate + Ubiquinone-8 → Pyruvate + Ubiquinol-8  (cytosol_0)
   Genes: (kb|g.1050.peg.549) or (kb|g.1050.peg.714) or (kb|g.1050.peg.1361)

302. rxn05938 (rxn05938_c0), EC 1.2.7.1
   CO2 + Acetyl-CoA + H+ + Reducedferredoxin ⇌ CoA + Pyruvate + Oxidizedferredoxin  (cytosol_0)
   Genes: (kb|g.1050.peg.3846) or (kb|g.1050.peg.3395)

303. 2-Acetolactate pyruvate-lyase (carboxylating) (rxn02185_c0), EC 2.2.1.6
   TPP + ALCTT ⇌ Pyruvate + 2-Hydroxyethyl-ThPP  (cytosol_0)
   Genes: (kb|g.1050.peg.2035) and (kb|g.1050.peg.2691)

304. (S)-2-Aceto-2-hydroxybutanoate pyruvate-lyase (carboxylating) (rxn03194_c0), EC 2.2.1.6
   2-Oxobutyrate + 2-Hydroxyethyl-ThPP ⇌ TPP + 2-Aceto-2-hydroxybutanoate  (cytosol_0)
   Genes: (kb|g.1050.peg.2035) and (kb|g.1050.peg.2691)

305. 2-oxoglutarate synthase (rev) (rxn05939_c0), EC 1.2.7.3
   CO2 + H+ + Succinyl-CoA + Reducedferredoxin ⇌ CoA + 2-Oxoglutarate + Oxidizedferredoxin  (cytosol_0)
   Genes: (kb|g.1050.peg.2036) or (kb|g.1050.peg.2175)

306. 4-methyl-pentanoyl-ACP:malonyl-[acyl-carrier-protein] C-acyltransferase (decarboxylating) (rxn05413_c0), EC 2.3.1.0
   H+ + Malonyl-acyl-carrierprotein- + 4-methyl-pentanoyl-ACP → CO2 + ACP + 6-methyl-3-oxo-heptanoyl-ACP  (cytosol_0)
   Genes: unknown gene and (kb|g.1050.peg.3695)

307. 6-methyl-3-oxo-heptanoyl-ACP:NADP+ oxidoreductase (rxn05414_c0), EC 1.1.1.0
   NADPH + H+ + 6-methyl-3-oxo-heptanoyl-ACP ⇌ NADP + 6-methyl-3-hydroxy-heptanoyl-ACP  (cytosol_0)
   Genes: (kb|g.1050.peg.401) or (kb|g.1050.peg.3239) or (kb|g.1050.peg.3987) or (kb|g.1050.peg.3603)

308. 6-methyl-3-hydroxy-heptanoyl-ACP hydro-lyase (rxn05415_c0), EC 4.2.1.0
   6-methyl-3-hydroxy-heptanoyl-ACP ⇌ H2O + 6-methyl-trans-hept-2-enoyl-ACP  (cytosol_0)
   Genes: kb|g.1050.peg.3000

309. alpha-N-arabinofuranosidase (rxn09988_c0), EC 3.2.1.55
   2 H2O + Arabinan → 3 L-Arabinose  (cytosol_0)
   Genes: kb|g.1050.peg.933

310. MECDPDH (rxn05293_c0)
   NADH + H+ + 2-C-methyl-D-erythritol2-4-cyclodiphosphate → H2O + NAD + 1-Hydroxy-2-methyl-2-butenyl 4-diphosphate  (cytosol_0)
   Genes: kb|g.1050.peg.1232

311. guanylate kinase (GMP:dATP) (rxn09562_c0)
   dATP + GMP ⇌ GDP + dADP  (cytosol_0)
   Genes: kb|g.1050.peg.3738

312. Glycolate oxidase (rxn08655_c0)
   Glycolate + Ubiquinone-8 ⇌ Glyoxalate + Ubiquinol-8  (cytosol_0)
   Genes: unknown gene and (kb|g.1050.peg.603) and unknown gene

313. 12-methyl-tridecanoyl-ACP:malonyl-[acyl-carrier-protein] C-acyltransferase (decarboxylating) (rxn05429_c0), EC 2.3.1.0
   H+ + Malonyl-acyl-carrierprotein- + 12-methyl-tridecanoyl-ACP → CO2 + ACP + 14-methyl-3-oxo-pentadecanoyl-ACP  (cytosol_0)
   Genes: unknown gene and (kb|g.1050.peg.3695)

314. 14-methyl-3-oxo-pentadecanoyl-ACP:NADP+ oxidoreductase (rxn05430_c0), EC 1.1.1.0
   NADPH + H+ + 14-methyl-3-oxo-pentadecanoyl-ACP ⇌ NADP + 14-methyl-3-hydroxy-pentadecanoyl-ACP  (cytosol_0)
   Genes: (kb|g.1050.peg.401) or (kb|g.1050.peg.3239) or (kb|g.1050.peg.3987) or (kb|g.1050.peg.3603)

315. 14-methyl-3-hydroxy-pentadecanoyl-ACP hydro-lyase (rxn05431_c0), EC 4.2.1.0
   14-methyl-3-hydroxy-pentadecanoyl-ACP ⇌ H2O + 14-methyl-trans-pentadec-2-enoyl-ACP  (cytosol_0)
   Genes: kb|g.1050.peg.3000

316. adenylate kinase (Inorganic triphosphate) (rxn10052_c0)
   AMP + H+ + Triphosphate ⇌ ADP + PPi  (cytosol_0)
   Genes: kb|g.1050.peg.3864

317. isotetradecanoyl-UDP-glucosyltransferase (monoglucosyl) (rxn10285_c0)
   UDP-glucose + 1,2-Diisotetradecanoyl-sn-glycerol ⇌ UDP + Monoglucosyl-1,2 diisotetradecanoylglycerol  (cytosol_0)
   Genes: kb|g.1050.peg.1443

318. isotetradecanoyl-UDP-glucosyltransferase (diglucosyl) (rxn10276_c0)
   UDP-glucose + Monoglucosyl-1,2 diisotetradecanoylglycerol ⇌ UDP + Diglucosyl-1,2 diisotetradecanoylglycerol  (cytosol_0)
   Genes: kb|g.1050.peg.1443

319. isotetradecanoyl-lipoteichoic acid synthesis (n=24), linked, unsubstituted (rxn10294_c0), EC 2.7.8.12
   24 CDPglycerol + Diglucosyl-1,2 diisotetradecanoylglycerol ⇌ 24 CMP + Isotetradecanoyllipoteichoic acid (n=24), linked, unsubstituted  (cytosol_0)
   Genes: (kb|g.1050.peg.1522) or (kb|g.1050.peg.2817)

320. Lysophospholipase L2 (2-acylglycerophosphotidate, n-C14:1) (rxn08819_c0), EC 3.1.1.5
   H2O + 2-tetradec-7-enoyl-sn-glycerol 3-phosphate → H+ + Glycerol-3-phosphate + tetradecenoate  (cytosol_0)
   Genes: (kb|g.1050.peg.3078) or (kb|g.1050.peg.1125)

321. 10-methyl-undecanoyl-ACP:malonyl-[acyl-carrier-protein] C-acyltransferase (decarboxylating) (rxn05425_c0), EC 2.3.1.0
   H+ + Malonyl-acyl-carrierprotein- + 10-methyl-undecanoyl-ACP → CO2 + ACP + 12-methyl-3-oxo-tridecanoyl-ACP  (cytosol_0)
   Genes: unknown gene and (kb|g.1050.peg.3695)

322. 12-methyl-3-oxo-tridecanoyl-ACP:NADP+ oxidoreductase (rxn05426_c0), EC 1.1.1.0
   NADPH + H+ + 12-methyl-3-oxo-tridecanoyl-ACP ⇌ NADP + 12-methyl-3-hydroxy-tridecanoyl-ACP  (cytosol_0)
   Genes: (kb|g.1050.peg.401) or (kb|g.1050.peg.3239) or (kb|g.1050.peg.3987) or (kb|g.1050.peg.3603)

323. 12-methyl-3-hydroxy-tridecanoyl-ACP hydro-lyase (rxn05427_c0), EC 4.2.1.0
   12-methyl-3-hydroxy-tridecanoyl-ACP ⇌ H2O + 12-methyl-trans-tridec-2-enoyl-ACP  (cytosol_0)
   Genes: kb|g.1050.peg.3000

324. Undecaprenyl-diphospho-N-acetylmuramoyl-(N-acetylglucosamine)- (rxn03406_c0), EC 6.3.1.2
   ATP + NH3 + Undecaprenyl-diphospho-N-acetylmuramoyl-(N-acetylglucosamine)-L-alanyl-D-glutamyl-L-lysyl-D-alanyl-D-alanine → ADP + Phosphate + H+ + Undecaprenyl-diphospho-N-acetylmuramoyl-(N-acetylglucosamine)-L-alanyl-D-glutaminyl-L-lysyl-D-alanyl-D-alanine  (cytosol_0)
   Genes: kb|g.1050.peg.3838

325. aminopeptidase (rxn12638_c0)
   H2O + gly-pro-L → Glycine + H+ + L-Proline  (cytosol_0)
   Genes: (kb|g.1050.peg.1671) or (kb|g.1050.peg.2802) or ((kb|g.1050.peg.3885) or (kb|g.1050.peg.2995)) or (kb|g.1050.peg.1206)

326. aminopeptidase (rxn12643_c0), EC 3.4.13.18
   H2O + Ala-Leu → L-Alanine + L-Leucine  (cytosol_0)
   Genes: (kb|g.1050.peg.1671) or (kb|g.1050.peg.2802) or ((kb|g.1050.peg.3885) or (kb|g.1050.peg.2995)) or (kb|g.1050.peg.1206)

327. Spermidine acetyltransferase (N8) (rxn09265_c0), EC 2.3.1.57
   Acetyl-CoA + Spermidine → CoA + H+ + N8-Acetylspermidine  (cytosol_0)
   Genes: (kb|g.1050.peg.1028) or (kb|g.1050.peg.2957)

328. Maltodextrin glucosidase (dextrin) (rxn09989_c0)
   5 H2O + Dextrin → 6 D-Glucose  (cytosol_0)
   Genes: (kb|g.1050.peg.1918) or (kb|g.1050.peg.1211)

329. rxn04132 (rxn04132_c0)
   H2O + 5-Hydroxyisourate → CO2 + (R)-Allantoin  (cytosol_0)
   Genes: unknown gene

330. rxn04133 (rxn04133_c0)
   H2O + 5-Hydroxyisourate → CO2 + Allantoin  (cytosol_0)
   Genes: unknown gene

331. 2-octaprenylphenol hydroxylase (rxn12225_c0)
   O2 + 2 2-Octaprenylphenol → 2 2-Octaprenyl-6-hydroxyphenol  (cytosol_0)
   Genes: unknown gene

332. 2-octaprenyl-6-methoxyphenol hydroxylase (rxn12224_c0)
   O2 + 2-Octaprenyl-6-methoxyphenol → H2O + 2-Octaprenyl-6-methoxy-1,4-benzoquinone  (cytosol_0)
   Genes: unknown gene

333. Adenosine 3',5'-bisphosphate 3'(2')-phosphohydrolase (rxn00137_c0), EC 3.1.3.7
   H2O + Adenosine 3-5-bisphosphate → Phosphate + AMP + H+  (cytosol_0)
   Genes: unknown gene

334. C180SN (rxn10954_c0)
   16 NADPH + 23 H+ + Acetoacetyl-ACP + 7 Malonyl-acyl-carrierprotein- → 8 H2O + 16 NADP + 7 CO2 + 7 ACP + Octadecanoyl-ACP  (cytosol_0)
   Genes: unknown gene

335. TECA4S (rxn10197_c0)
   H2O + 30 UDP-glucose + 30 UDP-N-acetyl-D-galactosamine → 30 UDP + 30 UMP + tcam  (cytosol_0)
   Genes: unknown gene

336. fumarate reductase (rxn08527_c0), EC 1.3.99.1
   Fumarate + Menaquinol 8 ⇌ Succinate + Menaquinone 8  (cytosol_0)
   Genes: unknown genes and ((kb|g.1050.peg.3063) or (kb|g.1050.peg.2471))

337. fumarate reductase (rxn08528_c0), EC 1.3.99.1
   Fumarate + 2-Demethylmenaquinol 8 ⇌ Succinate + 2-Demethylmenaquinone 8  (cytosol_0)
   Genes: unknown genes and ((kb|g.1050.peg.3063) or (kb|g.1050.peg.2471))

338. Glycolate oxidase (rxn08657_c0)
   Glycolate + 2-Demethylmenaquinone 8 → Glyoxalate + 2-Demethylmenaquinol 8  (cytosol_0)
   Genes: unknown gene and (kb|g.1050.peg.603) and unknown gene

339. NADH dehydrogenase (demethylmenaquinone-8 & 0 protons) (rxn08976_c0), EC 1.6.5.2, 1.6.5.3
   NADH + H+ + 2-Demethylmenaquinone 8 → NAD + 2-Demethylmenaquinol 8  (cytosol_0)
   Genes: (kb|g.1050.peg.1130) or (kb|g.1050.peg.660)

340. S-adenosylmethione:2-demethylmenaquinone methyltransferase (rxn10094_c0)
   S-Adenosyl-L-methionine + 2-Demethylmenaquinone 8 → S-Adenosyl-homocysteine + H+ + Menaquinone 8  (cytosol_0)
   Genes: unknown gene

341. S-adenosyl-L-methionine:cobalt-factor-II C20-methyltransferase (rxn04046_c0), EC 2.1.1.151
   S-Adenosyl-L-methionine + Cobalt-precorrin 2 ⇌ S-Adenosyl-homocysteine + H+ + Cobalt-precorrin 3  (cytosol_0)
   Genes: kb|g.1050.peg.697

342. S-adenosylmethione:2-demthylmenaquinone methyltransferase (menaquinone 7) (rxn13661_c0)
   S-Adenosyl-homocysteine + H+ + Menaquinone 7 → S-Adenosyl-L-methionine + 2dmmq7  (cytosol_0)
   Genes: unknown gene

343. DHNAOT7 (rxn05267_c0)
   NADH + CO2 + PPi + 2dmmq7 → NAD + 1-4-Dihydroxy-2-naphthoate + all-trans-Heptaprenyl diphosphate  (cytosol_0)
   Genes: unknown gene

344. NADH dehydrogenase (menaquinone-8 & 0 protons) (rxn08971_c0), EC 1.6.5.3
   NADH + H+ + Menaquinone 8 → NAD + Menaquinol 8  (cytosol_0)
   Genes: (kb|g.1050.peg.1130) or (kb|g.1050.peg.660)

345. L-Lactate dehydrogenase (menaquinone) (rxn08793_c0), EC 1.1.2.3
   L-Lactate + Menaquinone 8 → Pyruvate + Menaquinol 8  (cytosol_0)
   Genes: (kb|g.1050.peg.549) or (kb|g.1050.peg.714) or (kb|g.1050.peg.1361)

346. Glycolate oxidase (rxn08656_c0)
   Glycolate + Menaquinone 8 → Glyoxalate + Menaquinol 8  (cytosol_0)
   Genes: unknown gene and (kb|g.1050.peg.603) and unknown gene

347. dihydroorotic acid (menaquinone-8) (rxn08336_c0), EC 1.3.3.1
   S-Dihydroorotate + Menaquinone 8 → Orotate + Menaquinol 8  (cytosol_0)
   Genes: (kb|g.1050.peg.1199) and (kb|g.1050.peg.1132)

348. glycogen synthase (ADPGlc) (rxn08615_c0), EC 2.4.1.21
   ADPglucose + glycogen(n-1) ⇌ ADP + Glycogen  (cytosol_0)
   Genes: kb|g.1050.peg.1721

349. cpd00155 phosphorylase (rxn05740_c0)
   Phosphate + H+ + Glycogen ⇌ Glucose-1-phosphate + glycogen(n-1)  (cytosol_0)
   Genes: kb|g.1050.peg.1214

350. Acetyl-CoA:carbon-dioxide ligase (ADP-forming) (rxn06673_c0), EC 6.4.1.2
   Acetyl-CoA + Carboxybiotin-carboxyl-carrier protein → Malonyl-CoA + Holo-[carboxylase]  (cytosol_0)
   Genes: ((kb|g.1050.peg.3344) or (kb|g.1050.peg.1969)) and ((kb|g.1050.peg.1969) or (kb|g.1050.peg.3202))

351. biotin-carboxyl-carrier-protein:carbon-dioxide ligase (ADP-forming) (rxn06672_c0), EC 6.3.4.14
   ATP + H2CO3 + Holo-[carboxylase] ⇌ ADP + Phosphate + H+ + Carboxybiotin-carboxyl-carrier protein  (cytosol_0)
   Genes: ((kb|g.1050.peg.3237) or (kb|g.1050.peg.2042)) and (kb|g.1050.peg.3499) and (kb|g.1050.peg.2025) and (kb|g.1050.peg.2025)